One subsystem of GCF_039832195.1 (pascalaldo/bigg_models_data), a genome-scale metabolic model of an organism or community that the file does not name: 5 reactions and 10 genes.
The model file names no subsystems; reactions are grouped by the subsystem or pathway that their identifiers have in BiGG, VMH, KEGG or MetaCyc, so a group may be only a fragment of its pathway.

1. Acetyl-CoA C-acetyltransferase, EC 2.3.1.9
   2 Acetyl-CoA ⇌ Acetoacetyl-CoA + CoA  (cytosol)
   Genes: CLOINNGCF_039832195_10915
   Rhea 21036, 21037; KEGG R00238; MetaNetX MNXR95194

2. Acetyl-CoA carboxylase, EC 6.4.1.2
   Acetyl-CoA + ATP + Bicarbonate → ADP + H+ + Malonyl CoA + Phosphate  (cytosol)
   Genes: CLOINNGCF_039832195_13635 or CLOINNGCF_039832195_13640 or (CLOINNGCF_039832195_13625 and CLOINNGCF_039832195_13630) or (CLOINNGCF_039832195_13625 and CLOINNGCF_039832195_13635) or (CLOINNGCF_039832195_13625 and CLOINNGCF_039832195_13640) or (CLOINNGCF_039832195_13630 and CLOINNGCF_039832195_13635) or (CLOINNGCF_039832195_04455 and CLOINNGCF_039832195_13630 and CLOINNGCF_039832195_13635) or (CLOINNGCF_039832195_04455 and CLOINNGCF_039832195_13625 and CLOINNGCF_039832195_13630 and CLOINNGCF_039832195_13635) or (CLOINNGCF_039832195_13625 and CLOINNGCF_039832195_13630 and CLOINNGCF_039832195_13635 and CLOINNGCF_039832195_13640)
   Rhea 11308, 11309; KEGG R00742; MetaNetX MNXR95219

3. 3-hydroxyacyl-CoA dehydrogenase (acetoacetyl-CoA), EC 1.1.1.35
   (S)-3-Hydroxybutanoyl-CoA + NAD+ → Acetoacetyl-CoA + H+ + NADH  (cytosol)
   Genes: CLOINNGCF_039832195_10895
   Rhea 30799, 30800; KEGG R01975; MetaNetX MNXR100541

4. Acyl-CoA dehydrogenase (butanoyl-CoA), EC 1.3.3.6, 1.3.8.1, 1.3.8.7, 1.3.99.-, 1.3.99.3
   Butanoyl-CoA + FAD → Crotonoyl-CoA + FADH2  (cytosol)
   Rhea 24004, 24005; KEGG R01175; MetaNetX MNXR95302

5. Acyl-CoA dehydrogenase (butanoyl-CoA)
   Crotonoyl-CoA + FADH2 → Butanoyl-CoA + FAD  (cytosol)
   Genes: CLOINNGCF_039832195_10900 or CLOINNGCF_039832195_10905 or CLOINNGCF_039832195_10910

Subsystem: Membrane Lipid Metabolism